GCA_000024945.1 (dienerlab/2026_strain_course): muropeptide degradation
Organism: an organism or community that the file does not name
12 reactions and 1 gene.

reaction | equation | compartment | EC | gene rule | PMID
rxn00650_c0: L-cysteinylglycine dipeptidase | H2O + Cys-Gly => Glycine + L-Cysteine | cytosol | 3.4.13.18 | CP001820_1_276 | -
rxn00865_c0: Nalpha-(beta-alanyl)-L-histidine hydrolase | H2O + Carnosine <=> beta-Alanine + L-Histidine | cytosol | 3.4.13.18 | CP001820_1_276 | -
rxn01464_c0: alpha-Aminobutyryl histidine hydrolase | H2O + Homocarnosine <=> L-Histidine + GABA | cytosol | 3.4.13.18 | CP001820_1_276 | -
rxn08775_c0: L-alanyl-gamma-L-glutamate peptidase | H2O + L-alanine-L-glutamate <=> L-Glutamate + L-Alanine | cytosol | 3.4.13.18 | CP001820_1_276 | -
rxn12633_c0: aminopeptidase | H2O + ala-L-asp-L => L-Aspartate + L-Alanine | cytosol | 3.4.13.18 | CP001820_1_276 | -
rxn12635_c0: aminopeptidase | H2O + Gly-Met => L-Methionine + Glycine | cytosol | 3.4.13.18 | CP001820_1_276 | -
rxn12637_c0: aminopeptidase | H2O + gly-asp-L => L-Aspartate + Glycine | cytosol | 3.4.13.18 | CP001820_1_276 | -
rxn12639_c0: aminopeptidase | H2O + Ala-Gln => L-Glutamine + L-Alanine | cytosol | 3.4.13.18 | CP001820_1_276 | -
rxn12641_c0: aminopeptidase | H2O + L-alanylglycine => L-Alanine + Glycine | cytosol | 3.4.13.18 | CP001820_1_276 | -
rxn12642_c0: aminopeptidase | H2O + Ala-His => L-Alanine + L-Histidine | cytosol | 3.4.13.18 | CP001820_1_276 | -
rxn12643_c0: aminopeptidase | H2O + Ala-Leu => L-Alanine + L-Leucine | cytosol | 3.4.13.18 | CP001820_1_276 | -
rxn12646_c0: aminopeptidase | H2O + Gly-Gln => L-Glutamine + Glycine | cytosol | 3.4.13.18 | CP001820_1_276 | -